A KEGG organism pathway
Organism: Spiribacter salinus (Prokaryotes > Bacteria > other Gammaproteobacteria > Spiribacter) (part 5 of 6)
Projected from a reference pathway through KEGG orthologs, so not all of it need apply to this organism.

Further reactions
- Glyoxylate <=> Glycolate. Glycolate + Acceptor <=> Glyoxylate + Reduced acceptor (R00476, EC 1.1.99.14). Catalysed by glycolate dehydrogenase FAD-linked subunit: SPISAL_05245; glycolate dehydrogenase FAD-binding subunit: SPISAL_05250; glycolate dehydrogenase iron-sulfur subunit: SPISAL_05255.
- L-Serine + Glyoxylate <=> Glycine + Hydroxypyruvate. L-Serine + Pyruvate <=> Hydroxypyruvate + L-Alanine (R00585, EC 2.6.1.51). Catalysed by alanine-glyoxylate transaminase / serine-glyoxylate transaminase / serine-pyruvate transaminase: SPISAL_04895.
- Pyruvate <=> (S)-Lactate. (S)-Lactate + 2 Ferricytochrome c <=> Pyruvate + 2 Ferrocytochrome c + 2 H+ (R00196, EC 1.1.2.3). Catalysed by L-lactate dehydrogenase (cytochrome): SPISAL_03495.
- Acetate <=> Acetyl adenylate. ATP + Acetate <=> Diphosphate + Acetyl adenylate (R00316, EC 6.2.1.1). Catalysed by acetyl-CoA synthetase: SPISAL_03230.
- Acetyl adenylate <=> Acetyl-CoA. Acetyl adenylate + CoA <=> AMP + Acetyl-CoA (R00236, EC 6.2.1.1). Catalysed by acetyl-CoA synthetase: SPISAL_03230.
- Acetaldehyde <=> Acetate. Acetaldehyde + NAD+ + H2O <=> Acetate + NADH + H+ (R00710, EC 1.2.1.3). Catalysed by aldehyde dehydrogenase (NAD+): SPISAL_05365.
- Acetyl phosphate <=> Acetate. Acetyl phosphate + H2O <=> Acetate + Orthophosphate (R00317, EC 3.6.1.7). Catalysed by acylphosphatase: SPISAL_02555.
- Pyruvate <=> Acetyl-CoA. Pyruvate + CoA + NAD+ <=> Acetyl-CoA + CO2 + NADH + H+ (R00209, EC 1.2.1.104). Catalysed by pyruvate dehydrogenase E1 component: aceE (SPISAL_00215), SPISAL_00495; dihydrolipoyl dehydrogenase: SPISAL_00205, SPISAL_00385; pyruvate dehydrogenase E2 component (dihydrolipoyllysine-residue acetyltransferase): SPISAL_00210.
- Pyruvate <=> L-Cysteine. L-Cysteine + H2O <=> Hydrogen sulfide + Pyruvate + Ammonia (R00782, EC 4.4.1.13). Catalysed by cysteine-S-conjugate beta-lyase: SPISAL_08320.
- L-Cystine <=> Thiocysteine. L-Cystine + H2O <=> Pyruvate + Ammonia + Thiocysteine (R02408, EC 4.4.1.13). Catalysed by cysteine-S-conjugate beta-lyase: SPISAL_08320.
- L-Cysteate <=> 3-Sulfopyruvate. L-Cysteate + 2-Oxoglutarate <=> 3-Sulfopyruvate + L-Glutamate (R02433, EC 2.6.1.1). Catalysed by aspartate aminotransferase: SPISAL_03465.
- Pyruvate <=> D-Alanine. D-Alanine + 2-Oxoglutarate <=> Pyruvate + D-Glutamate (R01148, EC 2.6.1.21). Catalysed by D-alanine transaminase: SPISAL_06195.
- D-Alanine <=> D-Alanyl-D-alanine. ATP + 2 D-Alanine <=> ADP + Orthophosphate + D-Alanyl-D-alanine (R01150, EC 6.3.2.4). Catalysed by D-alanine-D-alanine ligase: ddl (SPISAL_06815).
- Pyruvate <=> D-Alanine. D-Amino acid + Pyruvate <=> 2-Oxo acid + D-Alanine (R01344, EC 2.6.1.21). Catalysed by D-alanine transaminase: SPISAL_06195.
- Pyruvate <=> Mercaptopyruvate. Mercaptopyruvate + Thioredoxin <=> Hydrogen sulfide + Pyruvate + Thioredoxin disulfide (R03105, EC 2.8.1.2). Catalysed by thiosulfate/3-mercaptopyruvate sulfurtransferase: SPISAL_00775, SPISAL_05260.
- 3-Sulfinylpyruvate <=> 3-Sulfino-L-alanine. 3-Sulfino-L-alanine + 2-Oxoglutarate <=> 3-Sulfinylpyruvate + L-Glutamate (R02619, EC 2.6.1.1). Catalysed by aspartate aminotransferase: SPISAL_03465.
- L-Cysteine + [Enzyme]-cysteine <=> [Enzyme]-S-sulfanylcysteine. [Enzyme]-cysteine + L-Cysteine <=> [Enzyme]-S-sulfanylcysteine + L-Alanine (R07460, EC 2.8.1.7). Catalysed by cysteine desulfurase: SPISAL_02960.
- Sulfoacetaldehyde <=> 2-Hydroxyethanesulfonate. Sulfoacetaldehyde + NADPH + H+ <=> 2-Hydroxyethanesulfonate + NADP+ (R02600, EC 1.1.1.313). Catalysed by sulfoacetaldehyde reductase: SPISAL_03475.
- Mercaptopyruvate <=> L-Cysteine. L-Cysteine + 2-Oxoglutarate <=> Mercaptopyruvate + Glutamate (R00896, EC 2.6.1.1). Catalysed by aspartate aminotransferase: SPISAL_03465.
- Phosphoenolpyruvate <=> Pyruvate. Nucleoside triphosphate + Pyruvate <=> NDP + Phosphoenolpyruvate (R02320, EC 2.7.1.40). Catalysed by pyruvate kinase: SPISAL_01680.
- Glyoxylate <=> Glycolate. Glycolate + NAD+ <=> Glyoxylate + NADH + H+ (R00717, EC 1.1.1.29). Catalysed by glycerate dehydrogenase: SPISAL_04015.
- 2-Oxoglutarate <=> Succinyl-CoA. 2-Oxoglutarate + CoA + NAD+ <=> Succinyl-CoA + CO2 + NADH + H+ (R08549, EC 1.2.1.105). Catalysed by 2-oxoglutarate dehydrogenase E1 component: sucA; dihydrolipoyl dehydrogenase: SPISAL_00205, SPISAL_00385; 2-oxoglutarate dehydrogenase E2 component (dihydrolipoamide succinyltransferase): SPISAL_00380.
- 5'-Methylthioadenosine <=> 5'-S-Methyl-5'-thioinosine. 5'-Methylthioadenosine + H2O <=> 5'-S-Methyl-5'-thioinosine + Ammonia (R09660, EC 3.5.4.31). Catalysed by 5-methylthioadenosine/S-adenosylhomocysteine deaminase: SPISAL_03340.
- 5'-S-Methyl-5'-thioinosine <=> S-Methyl-5-thio-D-ribose 1-phosphate. 5'-S-Methyl-5'-thioinosine + Orthophosphate <=> Hypoxanthine + S-Methyl-5-thio-D-ribose 1-phosphate (R09668, EC 2.4.2.44). Catalysed by 5'-methylthioinosine phosphorylase: SPISAL_04185.
- (S)-Methylmalonate semialdehyde <=> Propanoyl-CoA. (S)-Methylmalonate semialdehyde + CoA + NAD+ <=> Propanoyl-CoA + CO2 + NADH + H+ (R00935, EC 1.2.1.27). Catalysed by malonate-semialdehyde dehydrogenase (acetylating) / methylmalonate-semialdehyde dehydrogenase: SPISAL_08065.
- (S)-Methylmalonate semialdehyde <=> Methylmalonate. (S)-Methylmalonate semialdehyde + NAD+ + H2O <=> Methylmalonate + NADH + H+ (R03869, EC 1.2.1.3). Catalysed by aldehyde dehydrogenase (NAD+): SPISAL_05365.
- D-Phenylalanine <=> Phenylpyruvate. D-Phenylalanine + H2O + Quinone <=> Phenylpyruvate + Ammonia + Hydroquinone (R01374, EC 1.4.5.1). Catalysed by D-amino-acid dehydrogenase: SPISAL_01185, SPISAL_05110.
- D-Phenylalanine <=> Phenylpyruvate. D-Phenylalanine + 2-Oxoglutarate <=> Phenylpyruvate + D-Glutamate (R01582, EC 2.6.1.21). Catalysed by D-alanine transaminase: SPISAL_06195.
- L-Phenylalanine <=> 2-Phenylacetamide. L-Phenylalanine + Oxygen <=> 2-Phenylacetamide + CO2 (R00698, EC 1.11.1.21). Catalysed by catalase-peroxidase: SPISAL_05305.
- 4-Coumaryl alcohol <=> p-Hydroxyphenyl lignin (R04007, EC 1.11.1.21). Catalysed by catalase-peroxidase: SPISAL_05305.
- Coniferyl alcohol <=> Guaiacyl lignin (R02596, EC 1.11.1.21). Catalysed by catalase-peroxidase: SPISAL_05305.
- Sinapyl alcohol <=> Syringyl lignin (R03919, EC 1.11.1.21). Catalysed by catalase-peroxidase: SPISAL_05305.
- Itaconate <=> Itaconyl-CoA. ATP + Itaconate + CoA <=> ADP + Orthophosphate + Itaconyl-CoA (R02404, EC 6.2.1.5). Catalysed by succinyl-CoA synthetase alpha subunit: SPISAL_01915; succinyl-CoA synthetase beta subunit: sucC.
- D-Fructose 6-phosphate <=> D-Fructose 1,6-bisphosphate. Diphosphate + D-Fructose 6-phosphate <=> Orthophosphate + D-Fructose 1,6-bisphosphate (R00764, EC 2.7.1.90). Catalysed by ATP-dependent phosphofructokinase / diphosphate-dependent phosphofructokinase: SPISAL_07775.
- GTP <=> GMP. GTP + H2O <=> GMP + Diphosphate (R00426, EC 3.6.1.9). Catalysed by nucleoside triphosphate diphosphatase: mazG.
- GTP <=> Guanosine 3'-diphosphate 5'-triphosphate. ATP + GTP <=> AMP + Guanosine 3'-diphosphate 5'-triphosphate (R00429, EC 2.7.6.5). Catalysed by GTP pyrophosphokinase: SPISAL_05915; GTP diphosphokinase / guanosine-3',5'-bis(diphosphate) 3'-diphosphatase: SPISAL_01455.
- Guanosine 3'-diphosphate 5'-triphosphate <=> Guanosine 3',5'-bis(diphosphate). Guanosine 3'-diphosphate 5'-triphosphate + H2O <=> Guanosine 3',5'-bis(diphosphate) + Orthophosphate (R03409, EC 3.6.1.11, 3.6.1.40). Catalysed by exopolyphosphatase / guanosine-5'-triphosphate,3'-diphosphate pyrophosphatase: SPISAL_05890.
- Guanosine 3',5'-bis(diphosphate) <=> GDP. Guanosine 3',5'-bis(diphosphate) + H2O <=> GDP + Diphosphate (R00336, EC 3.1.7.2). Catalysed by GTP diphosphokinase / guanosine-3',5'-bis(diphosphate) 3'-diphosphatase: SPISAL_01455.
- GDP <=> GTP. GTP + Pyruvate <=> GDP + Phosphoenolpyruvate (R00430, EC 2.7.1.40). Catalysed by pyruvate kinase: SPISAL_01680.
- GTP <=> 3',5'-Cyclic GMP. GTP <=> 3',5'-Cyclic GMP + Diphosphate (R00434, EC 4.6.1.1). Catalysed by adenylate cyclase: SPISAL_00575.
- Guanine <=> GMP. GMP + Diphosphate <=> Guanine + 5-Phospho-alpha-D-ribose 1-diphosphate (R01229, EC 2.4.2.8). Catalysed by hypoxanthine phosphoribosyltransferase: SPISAL_04190.
- Xanthine <=> Xanthosine 5'-phosphate. Xanthosine 5'-phosphate + Diphosphate <=> Xanthine + 5-Phospho-alpha-D-ribose 1-diphosphate (R02142, EC 2.4.2.8). Catalysed by hypoxanthine phosphoribosyltransferase: SPISAL_04190.
- Xanthosine 5'-phosphate <=> Xanthosine. Xanthosine 5'-phosphate + H2O <=> Xanthosine + Orthophosphate (R02719, EC 3.1.3.5). Catalysed by 5'/3'-nucleotidase: surE.
- Xanthosine <=> Xanthine. Xanthosine + Orthophosphate <=> Xanthine + alpha-D-Ribose 1-phosphate (R02297, EC 2.4.2.1). Catalysed by purine-nucleoside phosphorylase: SPISAL_07305.
- dGTP <=> dGMP. dGTP + H2O <=> dGMP + Diphosphate (R01855, EC 3.6.1.-). Catalysed by XTP/dITP diphosphohydrolase: SPISAL_01435.
- dGTP <=> Deoxyguanosine. dGTP + H2O <=> Deoxyguanosine + Triphosphate (R01856, EC 3.1.5.1). Catalysed by dGTPase: SPISAL_01365.
- Deoxyguanosine <=> dGMP. dGMP + H2O <=> Deoxyguanosine + Orthophosphate (R01968, EC 3.1.3.5). Catalysed by 5'/3'-nucleotidase: surE.
- Deoxyguanosine <=> Guanine. Deoxyguanosine + Orthophosphate <=> Guanine + 2-Deoxy-D-ribose 1-phosphate (R01969, EC 2.4.2.1). Catalysed by purine-nucleoside phosphorylase: SPISAL_07305.
- Dihydrofolate <=> Folate. Dihydrofolate + NAD+ <=> Folate + NADH + H+ (R02235, EC 1.5.1.3). Catalysed by dihydrofolate reductase: SPISAL_08210.
- Folate <=> Tetrahydrofolate. Tetrahydrofolate + 2 NAD+ <=> Folate + 2 NADH + 2 H+ (R00937, EC 1.5.1.3). Catalysed by dihydrofolate reductase: SPISAL_08210.
- Tetrahydrofolate <=> 10-Formyltetrahydrofolate. 10-Formyltetrahydrofolate + H2O <=> Formate + Tetrahydrofolate (R00944, EC 3.5.1.10). Catalysed by formyltetrahydrofolate deformylase: SPISAL_02320.
- Folinic acid <=> 5,10-Methenyltetrahydrofolate. ATP + Folinic acid + H+ <=> ADP + Orthophosphate + 5,10-Methenyltetrahydrofolate (R02301, EC 6.3.3.2). Catalysed by 5-formyltetrahydrofolate cyclo-ligase: SPISAL_08175.
- Tetrahydrofolate <=> 10-Formyltetrahydrofolate. L-Methionyl-tRNA + 10-Formyltetrahydrofolate <=> Tetrahydrofolate + N-Formylmethionyl-tRNA (R03940, EC 2.1.2.9). Catalysed by methionyl-tRNA formyltransferase: SPISAL_00285.
- Tetrahydrofolate <=> 5,10-Methenyltetrahydrofolate. 5'-Phosphoribosylglycinamide + 5,10-Methenyltetrahydrofolate + H2O <=> 5'-Phosphoribosyl-N-formylglycinamide + Tetrahydrofolate (R04326, EC 2.1.2.2). Catalysed by phosphoribosylglycinamide formyltransferase 1: SPISAL_02525.
- Folate <=> Tetrahydrofolate. Tetrahydrofolate + 2 NADP+ <=> Folate + 2 NADPH + 2 H+ (R00940, EC 1.5.1.3). Catalysed by dihydrofolate reductase: SPISAL_08210.
- Dihydrofolate <=> Folate. Dihydrofolate + NADP+ <=> Folate + NADPH + H+ (R02236, EC 1.5.1.3). Catalysed by dihydrofolate reductase: SPISAL_08210.
- L-Methionine <=> Methanethiol. O-Acetyl-L-homoserine + Methanethiol <=> L-Methionine + Acetate (R00651, EC 2.5.1.49). Catalysed by O-acetylhomoserine (thiol)-lyase: SPISAL_08105.
- Thiosulfate <=> Sulfite. Thiosulfate + Cyanide ion <=> Sulfite + Thiocyanate (R01931, EC 2.8.1.1). Catalysed by thiosulfate/3-mercaptopyruvate sulfurtransferase: SPISAL_00775, SPISAL_05260.
- P1,P4-Bis(5'-adenosyl)tetraphosphate <=> ADP. P1,P4-Bis(5'-adenosyl)tetraphosphate + H2O <=> 2 ADP (R00125, EC 3.6.1.41). Catalysed by bis(5'-nucleosyl)-tetraphosphatase (symmetrical): apaH (SPISAL_07205).
- Adenosine <=> Adenine. Adenosine + Orthophosphate <=> Adenine + alpha-D-Ribose 1-phosphate (R01561, EC 2.4.2.1). Catalysed by purine-nucleoside phosphorylase: SPISAL_07305; purine-nucleoside/S-methyl-5'-thioadenosine phosphorylase / adenosine deaminase: SPISAL_01940.
- AMP <=> Adenine. AMP + Diphosphate <=> Adenine + 5-Phospho-alpha-D-ribose 1-diphosphate (R00190, EC 2.4.2.7). Catalysed by adenine phosphoribosyltransferase: SPISAL_08045.
- P1,P4-Bis(5'-adenosyl)tetraphosphate <=> ATP. P1,P4-Bis(5'-adenosyl)tetraphosphate + H2O <=> ATP + AMP (R00184, EC 3.6.1.17). Catalysed by bis(5'-nucleosidyl)-tetraphosphatase: SPISAL_01345.
- ATP <=> AMP. ATP + H2O <=> AMP + Diphosphate (R00087, EC 3.6.1.9). Catalysed by nucleoside triphosphate diphosphatase: mazG.
- ATP <=> 3',5'-Cyclic AMP. ATP <=> 3',5'-Cyclic AMP + Diphosphate (R00089, EC 4.6.1.1). Catalysed by adenylate cyclase: SPISAL_00575.
- 3',5'-Cyclic AMP <=> AMP. 3',5'-Cyclic AMP + H2O <=> AMP (R00191, EC 3.1.4.53). Catalysed by 3',5'-cyclic-AMP phosphodiesterase: SPISAL_07820.
- dATP <=> dADP. dATP + Pyruvate <=> dADP + Phosphoenolpyruvate (R01138, EC 2.7.1.40). Catalysed by pyruvate kinase: SPISAL_01680.
- dADP <=> dAMP. ATP + dAMP <=> ADP + dADP (R01547, EC 2.7.4.3). Catalysed by adenylate kinase: adk.
- dAMP <=> Deoxyadenosine. dAMP + H2O <=> Deoxyadenosine + Orthophosphate (R02088, EC 3.1.3.5). Catalysed by 5'/3'-nucleotidase: surE.
- Deoxyadenosine <=> Adenine. Deoxyadenosine + Orthophosphate <=> Adenine + 2-Deoxy-D-ribose 1-phosphate (R02557, EC 2.4.2.1). Catalysed by purine-nucleoside phosphorylase: SPISAL_07305.
- Cob(I)yrinate a,c diamide <=> Adenosyl cobyrinate a,c diamide. Cob(I)yrinate a,c diamide + ATP <=> Adenosyl cobyrinate a,c diamide + Triphosphate (R05220, EC 2.5.1.17). Catalysed by cob(I)alamin adenosyltransferase: SPISAL_07765.
- 1-(5'-Phosphoribosyl)-5-amino-4-imidazolecarboxamide <=> 5-Amino-4-imidazolecarboxyamide. 1-(5'-Phosphoribosyl)-5-amino-4-imidazolecarboxamide + Diphosphate <=> 5-Amino-4-imidazolecarboxyamide + 5-Phospho-alpha-D-ribose 1-diphosphate (R04378, EC 2.4.2.7). Catalysed by adenine phosphoribosyltransferase: SPISAL_08045.
- Hypoxanthine <=> Deoxyinosine. Deoxyinosine + Orthophosphate <=> Hypoxanthine + 2-Deoxy-D-ribose 1-phosphate (R02748, EC 2.4.2.1). Catalysed by purine-nucleoside phosphorylase: SPISAL_07305.
- IMP <=> Hypoxanthine. IMP + Diphosphate <=> Hypoxanthine + 5-Phospho-alpha-D-ribose 1-diphosphate (R01132, EC 2.4.2.8). Catalysed by hypoxanthine phosphoribosyltransferase: SPISAL_04190.
- Dimethylallyl diphosphate <=> tRNA containing 6-isopentenyladenosine. Dimethylallyl diphosphate + tRNA adenine <=> Diphosphate + tRNA containing 6-isopentenyladenosine (R01122, EC 2.5.1.75). Catalysed by tRNA dimethylallyltransferase: SPISAL_02715.
- D-Fructose 1-phosphate <=> Glycerone phosphate. D-Fructose 1-phosphate <=> Glycerone phosphate + D-Glyceraldehyde (R02568, EC 4.1.2.13). Catalysed by fructose-bisphosphate aldolase, class I: SPISAL_03995.
- D-Mannose <=> D-Mannose 6-phosphate. Protein N(pi)-phospho-L-histidine + D-Mannose <=> Protein histidine + D-Mannose 6-phosphate (R02630, EC 2.7.1.191). Catalysed by mannose PTS system EIIA component: SPISAL_07020.
- beta-D-Glucose <=> beta-D-Glucose 6-phosphate. ATP + beta-D-Glucose <=> ADP + beta-D-Glucose 6-phosphate (R01600, EC 2.7.1.2). Catalysed by glucokinase: glk.
- CTP <=> CMP. CTP + H2O <=> CMP + Diphosphate (R00515, EC 3.6.1.9, 3.6.1.-). Catalysed by nucleoside triphosphate diphosphatase: mazG; nucleoside triphosphate pyrophosphatase: SPISAL_07225.
- CMP <=> Cytidine. CMP + H2O <=> Cytidine + Orthophosphate (R00511, EC 3.1.3.5). Catalysed by 5'/3'-nucleotidase: surE.
- CDP <=> CMP. ATP + CMP <=> ADP + CDP (R00512, EC 2.7.4.25). Catalysed by CMP/dCMP kinase: SPISAL_03380.
- dCTP <=> dUTP. dCTP + H2O <=> dUTP + Ammonia (R02325, EC 3.5.4.13). Catalysed by dCTP deaminase: dcd (SPISAL_02515).
- dUDP <=> dUMP. ATP + dUMP <=> ADP + dUDP (R02098, EC 2.7.4.9). Catalysed by dTMP kinase: tmk.
- D-Lysine <=> 6-Amino-2-oxohexanoate. D-Lysine + 2-Oxo acid <=> 6-Amino-2-oxohexanoate + D-Amino acid (R02851, EC 2.6.1.21). Catalysed by D-alanine transaminase: SPISAL_06195.
- L-Serine <=> 5,10-Methylenetetrahydromethanopterin. L-Serine + 5,6,7,8-Tetrahydromethanopterin <=> 5,10-Methylenetetrahydromethanopterin + Glycine + H2O (R09099, EC 2.1.2.1). Catalysed by glycine hydroxymethyltransferase: glyA.
- N-Acetyl-D-glucosamine <=> N-Acetyl-alpha-D-glucosamine 1-phosphate. N-Acetyl-D-glucosamine + ATP <=> N-Acetyl-alpha-D-glucosamine 1-phosphate + ADP (R08968, EC 2.7.1.162, 2.7.1.-). Catalysed by N-acetylmuramate 1-kinase: SPISAL_07180.
- Chitobiose <=> N-Acetyl-D-glucosamine. Chitobiose + H2O <=> 2 N-Acetyl-D-glucosamine (R00022, EC 3.2.1.52). Catalysed by beta-N-acetylhexosaminidase: SPISAL_04195.
- Uroporphyrinogen I <=> Coproporphyrinogen I. Uroporphyrinogen I <=> Coproporphyrinogen I + 4 CO2 (R04972, EC 4.1.1.37). Catalysed by uroporphyrinogen decarboxylase: SPISAL_01350.
- Heme <=> Heme O. Heme + H2O + trans,trans-Farnesyl diphosphate <=> Heme O + Diphosphate (R07411, EC 2.5.1.141). Catalysed by heme o synthase: SPISAL_01530.
- Heme O <=> Heme A. Heme O + H2O + 2 Acceptor <=> Heme A + 2 Reduced acceptor (R07412, EC 1.17.99.9). Catalysed by heme a synthase: SPISAL_01525.
- Hydroxyproline <=> L-1-Pyrroline-3-hydroxy-5-carboxylate. Hydroxyproline + NAD+ <=> L-1-Pyrroline-3-hydroxy-5-carboxylate + NADH + H+ (R03291, EC 1.5.1.2). Catalysed by pyrroline-5-carboxylate reductase: SPISAL_01605.
- Hydroxyproline <=> L-1-Pyrroline-3-hydroxy-5-carboxylate. Hydroxyproline + NADP+ <=> L-1-Pyrroline-3-hydroxy-5-carboxylate + NADPH + H+ (R03293, EC 1.5.1.2). Catalysed by pyrroline-5-carboxylate reductase: SPISAL_01605.
- alpha-D-Ribose 1-phosphate <=> D-Ribose 5-phosphate (R01057, EC 5.4.2.2). Catalysed by phosphomannomutase / phosphoglucomutase: SPISAL_01050.
- UMP <=> UTP. UTP + H2O <=> UMP + Diphosphate (R00662, EC 3.6.1.9, 3.6.1.-). Catalysed by nucleoside triphosphate diphosphatase: mazG; nucleoside triphosphate pyrophosphatase: SPISAL_07225.
- UMP <=> Uridine. UMP + H2O <=> Uridine + Orthophosphate (R00963, EC 3.1.3.5). Catalysed by 5'/3'-nucleotidase: surE.
- UMP <=> Uracil. UMP + Diphosphate <=> Uracil + 5-Phospho-alpha-D-ribose 1-diphosphate (R00966, EC 2.4.2.9). Catalysed by pyrimidine operon attenuation protein / uracil phosphoribosyltransferase: SPISAL_01630.
- Riboflavin <=> FMN. FMN + H2O <=> Riboflavin + Orthophosphate (R00548, EC 3.1.3.102). Catalysed by FMN hydrolase / 5-amino-6-(5-phospho-D-ribitylamino)uracil phosphatase: SPISAL_06280.
- Thiamin diphosphate <=> Thiamin monophosphate. Thiamin diphosphate + H2O <=> Thiamin monophosphate + Orthophosphate (R00615, EC 3.6.1.-). Catalysed by ribosome biogenesis GTPase / thiamine phosphate phosphatase: SPISAL_05270.
- Thiamin diphosphate <=> Thiamin triphosphate. Thiamin diphosphate + ADP <=> Thiamin triphosphate + AMP (R11319, EC 2.7.4.3). Catalysed by adenylate kinase: adk.
- Inositol 1-phosphate <=> myo-Inositol. Inositol 1-phosphate + H2O <=> myo-Inositol + Orthophosphate (R01185, EC 3.1.3.25). Catalysed by myo-inositol-1(or 4)-monophosphatase: SPISAL_02945.
- Menaquinone <=> Menaquinol. Menaquinone + H+ + NADH <=> Menaquinol + NAD+ (R02964, EC 1.6.5.2). Catalysed by NAD(P)H dehydrogenase (quinone): SPISAL_02550, SPISAL_07990.
- 2-Polyprenyl-6-methoxyphenol <=> 2-Polyprenyl-6-methoxy-1,4-benzoquinone. 2-Polyprenyl-6-methoxyphenol + Oxygen <=> 2-Polyprenyl-6-methoxy-1,4-benzoquinone + H2O (R08773, EC 1.14.13.-). Catalysed by 2-octaprenyl-6-methoxyphenol hydroxylase: SPISAL_08150.
- 2-Polyprenyl-6-methoxy-1,4-benzoquinone <=> 2-Polyprenyl-3-methyl-6-methoxy-1,4-benzoquinone. 2-Polyprenyl-6-methoxy-1,4-benzoquinone + S-Adenosyl-L-methionine <=> 2-Polyprenyl-3-methyl-6-methoxy-1,4-benzoquinone + S-Adenosyl-L-homocysteine (R08774). Catalysed by demethylmenaquinone methyltransferase / 2-methoxy-6-polyprenyl-1,4-benzoquinol methylase: SPISAL_00100.
- 2-Polyprenyl-3-methyl-6-methoxy-1,4-benzoquinone <=> 2-Polyprenyl-3-methyl-5-hydroxy-6-methoxy-1,4-benzoquinone. 2-Polyprenyl-3-methyl-6-methoxy-1,4-benzoquinone + Reduced acceptor + Oxygen <=> 2-Polyprenyl-3-methyl-5-hydroxy-6-methoxy-1,4-benzoquinone + Acceptor + H2O (R08775, EC 1.14.13.-). Catalysed by 3-demethoxyubiquinol 3-hydroxylase: SPISAL_05660.
- Links Ubiquinol and Ubiquinone. 2 Ubiquinol + Oxygen + 4 H+ <=> 2 Ubiquinone + 2 H2O + 4 H+ (R11325, EC 7.1.1.7). Catalysed by cytochrome bd ubiquinol oxidase subunit I: SPISAL_00755; cytochrome bd ubiquinol oxidase subunit II: SPISAL_00750.
- meso-2,6-Diaminoheptanedioate <=> UDP-N-acetylmuramoyl-L-alanyl-gamma-D-glutamyl-meso-2,6-diaminopimelate. ATP + UDP-N-acetylmuramoyl-L-alanyl-D-glutamate + meso-2,6-Diaminoheptanedioate <=> ADP + Orthophosphate + UDP-N-acetylmuramoyl-L-alanyl-gamma-D-glutamyl-meso-2,6-diaminopimelate (R02788, EC 6.3.2.13). Catalysed by UDP-N-acetylmuramoyl-L-alanyl-D-glutamate--2,6-diaminopimelate ligase: murE (SPISAL_06855).
- UDP-N-acetylmuramoyl-L-alanyl-gamma-D-glutamyl-meso-2,6-diaminopimelate <=> UDP-N-acetylmuramoyl-L-alanyl-D-glutamyl-6-carboxy-L-lysyl-D-alanyl-D-alanine. ATP + UDP-N-acetylmuramoyl-L-alanyl-gamma-D-glutamyl-meso-2,6-diaminopimelate + D-Alanyl-D-alanine <=> ADP + Orthophosphate + UDP-N-acetylmuramoyl-L-alanyl-D-glutamyl-6-carboxy-L-lysyl-D-alanyl-D-alanine (R04617, EC 6.3.2.10). Catalysed by UDP-N-acetylmuramoyl-tripeptide--D-alanyl-D-alanine ligase: SPISAL_06850.
- UDP-N-acetylmuramoyl-L-alanyl-D-glutamyl-6-carboxy-L-lysyl-D-alanyl-D-alanine <=> Undecaprenyl-diphospho-N-acetylmuramoyl-L-alanyl-D-glutamyl-meso-2,6-diaminopimeloyl-D-alanyl-D-alanine. UDP-N-acetylmuramoyl-L-alanyl-D-glutamyl-6-carboxy-L-lysyl-D-alanyl-D-alanine + di-trans,poly-cis-Undecaprenyl phosphate <=> UMP + Undecaprenyl-diphospho-N-acetylmuramoyl-L-alanyl-D-glutamyl-meso-2,6-diaminopimeloyl-D-alanyl-D-alanine (R05630, EC 2.7.8.13). Catalysed by phospho-N-acetylmuramoyl-pentapeptide-transferase: mraY (SPISAL_06845).
- Undecaprenyl-diphospho-N-acetylmuramoyl-L-alanyl-D-glutamyl-meso-2,6-diaminopimeloyl-D-alanyl-D-alanine <=> Undecaprenyl-diphospho-N-acetylmuramoyl-(N-acetylglucosamine)-L-alanyl-D-glutamyl-meso-2,6-diaminopimeloyl-D-alanyl-D-alanine. Undecaprenyl-diphospho-N-acetylmuramoyl-L-alanyl-D-glutamyl-meso-2,6-diaminopimeloyl-D-alanyl-D-alanine + UDP-N-acetyl-alpha-D-glucosamine <=> Undecaprenyl-diphospho-N-acetylmuramoyl-(N-acetylglucosamine)-L-alanyl-D-glutamyl-meso-2,6-diaminopimeloyl-D-alanyl-D-alanine + UDP (R05032, EC 2.4.1.227). Catalysed by UDP-N-acetylglucosamine--N-acetylmuramyl-(pentapeptide) pyrophosphoryl-undecaprenol N-acetylglucosamine transferase: murG (SPISAL_06830).
- UDP-glucose <=> D-Glucose 1-phosphate. UDP-glucose + H2O <=> UMP + D-Glucose 1-phosphate (R00287, EC 3.6.1.9). Catalysed by nucleoside triphosphate diphosphatase: mazG.
- UDP-glucose <=> alpha,alpha'-Trehalose 6-phosphate. UDP-glucose + alpha-D-Glucose 6-phosphate <=> UDP + alpha,alpha'-Trehalose 6-phosphate (R02737, EC 2.4.1.15). Catalysed by trehalose 6-phosphate synthase: SPISAL_07870.
- alpha,alpha'-Trehalose 6-phosphate <=> alpha,alpha-Trehalose. alpha,alpha'-Trehalose 6-phosphate + H2O <=> alpha,alpha-Trehalose + Orthophosphate (R02778, EC 3.1.3.12). Catalysed by trehalose 6-phosphate phosphatase: SPISAL_07860.
- D-Glucuronolactone <=> D-Glucarate. D-Glucuronolactone + NAD+ + 2 H2O <=> D-Glucarate + NADH + H+ (R02957, EC 1.2.1.3). Catalysed by aldehyde dehydrogenase (NAD+): SPISAL_05365.
- 2,5-Dioxopentanoate <=> 2-Oxoglutarate. 2,5-Dioxopentanoate + NAD+ + H2O <=> 2-Oxoglutarate + NADH + H+ (R11768, EC 1.2.1.-). Catalysed by alpha-ketoglutaric semialdehyde dehydrogenase: SPISAL_00835.
- O-Succinyl-L-homoserine <=> L-Homocysteine. O-Succinyl-L-homoserine + Hydrogen sulfide <=> L-Homocysteine + Succinate (R01288, EC 2.5.1.-). Catalysed by O-succinylhomoserine sulfhydrylase: SPISAL_06420.
- Indole-3-acetaldehyde <=> Indole-3-acetate. Indole-3-acetaldehyde + NAD+ + H2O <=> Indole-3-acetate + NADH + H+ (R02678, EC 1.2.1.3). Catalysed by aldehyde dehydrogenase (NAD+): SPISAL_05365.
- 3-Hydroxyanthranilate <=> Cinnavalininate. 2 3-Hydroxyanthranilate + 4 Oxygen <=> Cinnavalininate + 2 Superoxide + 2 Hydrogen peroxide + 2 H+ (R02670, EC 1.11.1.21). Catalysed by catalase-peroxidase: SPISAL_05305.
- Nicotinate D-ribonucleotide <=> Nicotinate. Nicotinate D-ribonucleotide + Diphosphate + ADP + Orthophosphate <=> Nicotinate + 5-Phospho-alpha-D-ribose 1-diphosphate + ATP + H2O + H+ (R01724, EC 6.3.4.21). Catalysed by nicotinate phosphoribosyltransferase: SPISAL_03035.
- Nicotinate D-ribonucleotide <=> Deamino-NAD+. Deamino-NAD+ + H2O <=> AMP + Nicotinate D-ribonucleotide (R03004, EC 3.6.1.9). Catalysed by nucleoside triphosphate diphosphatase: mazG.
- Nicotinate D-ribonucleotide <=> Nicotinate D-ribonucleoside. Nicotinate D-ribonucleotide + H2O <=> Nicotinate D-ribonucleoside + Orthophosphate (R03346, EC 3.1.3.5). Catalysed by 5'/3'-nucleotidase: surE.
- Nicotinate D-ribonucleoside <=> Nicotinate. Nicotinate D-ribonucleoside + Orthophosphate <=> Nicotinate + alpha-D-Ribose 1-phosphate + H+ (R02295, EC 2.4.2.1). Catalysed by purine-nucleoside phosphorylase: SPISAL_07305.
- NAD+ <=> NADP+. ATP + NAD+ <=> ADP + NADP+ (R00104, EC 2.7.1.23). Catalysed by NAD+ kinase: ppnK (SPISAL_04560).
- NAD+ <=> NADP+. NADPH + NAD+ <=> NADP+ + NADH (R00112, EC 1.6.1.1). Catalysed by NAD(P) transhydrogenase: SPISAL_05880.
- NAD+ <=> NADP+. NADPH + NAD+ + H+ <=> NADP+ + NADH + H+ (R13176, EC 7.1.1.1). Catalysed by proton-translocating NAD(P)+ transhydrogenase subunit alpha: SPISAL_01245, SPISAL_01250; proton-translocating NAD(P)+ transhydrogenase subunit beta: SPISAL_01240.
- dGDP <=> dGTP. dGTP + Pyruvate <=> dGDP + Phosphoenolpyruvate (R01858, EC 2.7.1.40). Catalysed by pyruvate kinase: SPISAL_01680.
- dGDP <=> dGMP. ATP + dGMP <=> ADP + dGDP (R02090, EC 2.7.4.8). Catalysed by guanylate kinase: SPISAL_01445.
- dCDP <=> dCMP. ATP + dCMP <=> ADP + dCDP (R01665, EC 2.7.4.25). Catalysed by CMP/dCMP kinase: SPISAL_03380.
- L-Alanine <=> D-Alanine (R00401, EC 5.1.1.1). Catalysed by alanine racemase: dadX (SPISAL_02810).
- Formate <=> CO2. Formate + NAD+ <=> H+ + CO2 + NADH (R00519, EC 1.17.1.9). Catalysed by formate dehydrogenase major subunit: SPISAL_00850; formate dehydrogenase beta subunit: SPISAL_00860.
- D-Arginine <=> 5-Guanidino-2-oxopentanoate. D-Arginine + 2-Oxo acid <=> 5-Guanidino-2-oxopentanoate + D-Amino acid (R02924, EC 2.6.1.21). Catalysed by D-alanine transaminase: SPISAL_06195.
- Indole <=> L-Tryptophan. L-Serine + Indole <=> L-Tryptophan + H2O (R00674, EC 4.2.1.20). Catalysed by tryptophan synthase alpha chain: SPISAL_06450; tryptophan synthase beta chain: SPISAL_06455; tryptophan synthase beta chain: SPISAL_05685.
- Pyridoxal phosphate <=> Pyridoxamine phosphate. Pyridoxamine phosphate + H2O + Oxygen <=> Pyridoxal phosphate + Ammonia + Hydrogen peroxide (R00277, EC 1.4.3.5). Catalysed by pyridoxamine 5'-phosphate oxidase: SPISAL_03020, SPISAL_04615.
- O-Phospho-L-serine <=> L-Cysteine. O-Phospho-L-serine + Hydrogen sulfide <=> L-Cysteine + Orthophosphate (R07274, EC 2.5.1.47). Catalysed by cysteine synthase: SPISAL_02840.
- Thiamine <=> 5-(2-Hydroxyethyl)-4-methylthiazole + 4-Amino-5-hydroxymethyl-2-methylpyrimidine. Thiamine + H2O <=> 4-Amino-5-hydroxymethyl-2-methylpyrimidine + 5-(2-Hydroxyethyl)-4-methylthiazole + H+ (R02133, EC 3.5.99.2). Catalysed by thiaminase (transcriptional activator TenA): SPISAL_00520.
- 4-Amino-5-aminomethyl-2-methylpyrimidine <=> 4-Amino-5-hydroxymethyl-2-methylpyrimidine. 4-Amino-5-aminomethyl-2-methylpyrimidine + H2O <=> 4-Amino-5-hydroxymethyl-2-methylpyrimidine + Ammonia (R09993, EC 3.5.99.2). Catalysed by thiaminase (transcriptional activator TenA): SPISAL_00520.
- Tryptamine <=> Indole-3-acetaldehyde. Tryptamine + H2O + Oxygen <=> Indole-3-acetaldehyde + Ammonia + Hydrogen peroxide (R02173, EC 1.4.3.4). Catalysed by monoamine oxidase: SPISAL_05160.
- dTTP <=> dTMP. dTTP + H2O <=> dTMP + Diphosphate (R11323, EC 3.6.1.9, 3.6.1.-). Catalysed by nucleoside triphosphate diphosphatase: mazG; nucleoside triphosphate pyrophosphatase: SPISAL_07225.
- Thymidine <=> dTMP. dTMP + H2O <=> Thymidine + Orthophosphate (R01569, EC 3.1.3.5). Catalysed by 5'/3'-nucleotidase: surE.
- Biotin <=> Biotinyl-5'-AMP. ATP + Biotin <=> Diphosphate + Biotinyl-5'-AMP (R01074, EC 6.3.4.15). Catalysed by BirA family transcriptional regulator, biotin operon repressor / biotin---[acetyl-CoA-carboxylase] ligase: SPISAL_07660.
- Biotinyl-5'-AMP <=> Holo-[carboxylase]. Biotinyl-5'-AMP + Apo-[carboxylase] <=> AMP + Holo-[carboxylase] (R05145, EC 6.3.4.15). Catalysed by BirA family transcriptional regulator, biotin operon repressor / biotin---[acetyl-CoA-carboxylase] ligase: SPISAL_07660.
- Urea <=> HCO3-. Urea + 2 H2O <=> HCO3- + 2 Ammonia (R13420, EC 3.5.1.5). Catalysed by urease subunit alpha: ureC (SPISAL_04695); urease subunit beta: SPISAL_04700; urease subunit gamma: SPISAL_04705.
- HCO3- <=> CO2. HCO3- + H+ <=> CO2 + H2O (R10092, EC 4.2.1.1). Catalysed by carbonic anhydrase: SPISAL_04605.

The pathway described above: Metabolic pathways - Spiribacter salinus
KEGG pathway ssal01100
